Pantothenate and CoA biosynthesis in Gardnerella vaginalis
Subsystem of 2702.179 (emmamglass/bacterialvaginosis_interactions), a genome-scale metabolic model of Gardnerella vaginalis. It holds 9 reactions and 6 genes.
The model file names no subsystems; reactions are grouped by the subsystem or pathway that their identifiers have in BiGG, VMH, KEGG or MetaCyc, so a group may be only a fragment of its pathway.
Identifiers like gva:HMPREF0424_1063 are KEGG genes, often of other species, which seem to stand in for this genome's matching genes.

1. ATP:pantothenate 4'-phosphotransferase, EC 2.7.1.33, 2.7.1.34
   Pantetheine + ATP <-> Phosphopantetheine + ADP + H+  (cytosol)
   Genes: gva:HMPREF0424_1063

2. Pantetheine-Phosphate Adenylyltransferase, EC 2.7.7.3
   ATP + Phosphopantetheine -> PPi + Dephospho-CoA  (cytosol)
   Genes: gva:HMPREF0424_0332

3. Dephospho-Coa Kinase, EC 2.7.1.24
   Dephospho-CoA + ATP -> ADP + CoA + H+  (cytosol)
   Genes: gva:HMPREF0424_0605

4. ATP:pantothenate 4'-phosphotransferase, EC 2.7.1.33
   N-Pantothenoylcysteine + ATP <-> (R)-4'-Phosphopantothenoyl-L-cysteine + ADP + H+  (cytosol)
   Genes: gva:HMPREF0424_1063

5. CoA:apo-[acyl-carrier-protein] pantetheinephosphotransferase, EC 2.7.8.-, 2.7.8.7
   apo-ACP + CoA <-> ACP + Adenosine 3-5-bisphosphate  (cytosol)
   Genes: gva:HMPREF0424_1194

6. (R)-Pantoate:NADP+ 2-oxidoreductase, EC 1.1.1.169
   Pantoate + NADP <-> 2-Dehydropantoate + NADPH + H+  (cytosol)
   Genes: gva:HMPREF0424_1333

7. Acetolactate Synthase, EC 2.2.1.6
   2 Pyruvate + H+ -> ALCTT + CO2  (cytosol)
   Genes: gva:HMPREF0424_1043

8. (R)-pantetheine amidohydrolase, EC 3.5.1.92
   H2O + Pantetheine <-> Cysteamine + PAN  (cytosol)

9. ATP:pantothenate 4'-phosphotransferase, EC 2.7.1.33
   PAN + ATP <-> 4-phosphopantothenate + ADP + H+  (cytosol)
   Genes: gva:HMPREF0424_1063

Genes: gva:HMPREF0424_1063, gva:HMPREF0424_1194, gva:HMPREF0424_1333, gva:HMPREF0424_1043, gva:HMPREF0424_0605, gva:HMPREF0424_0332